One subsystem of Vibrio cholerae O395 SEED model (ModelSEED/ProjectNotebooks), a genome-scale metabolic model of Vibrio cholerae O395: 3 reactions and 3 genes.

- (R)-S-Lactoylglutathione ⇌ GSH + 2-Oxopropanal in the cytosol. (R)-S-Lactoylglutathione methylglyoxal-lyase (isomerizing) (EC 4.4.1.5), encoded by peg.1314.
- H2O + (R)-S-Lactoylglutathione → GSH + H+ + D-Lactate in the cytosol. S-(2-Hydroxyacyl)glutathione hydrolase (EC 3.1.2.6), encoded by peg.2442.
- Glycerone-phosphate → Phosphate + H+ + 2-Oxopropanal in the cytosol. Glycerone-phosphate phospho-lyase (EC 4.2.3.3), encoded by peg.568.

Subsystem: Methylglyoxal Metabolism